One subsystem of filtered-Reactions.tbl (DriesClose/Validation-PaRMMoSaHN), a genome-scale metabolic model of an organism or community that the file does not name: 7 reactions and 5 genes.

- H2O + L-Cysteine => H+ + Pyruvate + NH3 + H2S in the cytosol. L-Cysteine hydrogen-sulfide-lyase (deaminating; pyruvate-forming) (EC 4.4.1.1, 4.2.1.15), encoded by EGBHEG_14115 or EGBHEG_16955 or EGBHEG_23870 or EGBHEG_23875 or EGBHEG_25975. KEGG R00782; MetaNetX MNXR96994.
- H2O + L-Cystine <=> Pyruvate + NH3 + Thiocysteine in the cytosol. L-Cystine L-Cysteine-lyase (deaminating) (EC 4.4.1.1, 4.2.1.15), encoded by EGBHEG_14115 or EGBHEG_16955 or EGBHEG_23870 or EGBHEG_23875 or EGBHEG_25975. KEGG R02408; MetaNetX MNXR96943.
- H2O + Cystathionine => Pyruvate + NH3 + Homocysteine in the cytosol. Cystathionine L-homocysteine-lyase (deaminating) (EC 4.4.1.13, 4.4.1.6, 4.4.1.8), encoded by EGBHEG_14115 or EGBHEG_16955 or EGBHEG_23875 or EGBHEG_25975.
- H2O + Selenocystathionine => Pyruvate + NH3 + Selenohomocysteine in the cytosol. Selenocystathionine L-homocysteine-lyase (deaminating) (EC 4.4.1.13, 4.4.1.6, 4.4.1.8), encoded by EGBHEG_14115 or EGBHEG_16955 or EGBHEG_23875 or EGBHEG_25975. KEGG R04941; MetaNetX MNXR104316.
- H2O + H+ + S-Alkyl-L-cysteine => Pyruvate + NH3 + Alkyl thiol in the cytosol. S-Alkyl-L-cysteine alkylthiol-lyase (deaminating) (EC 4.4.1.13, 4.4.1.6, 4.4.1.8), encoded by EGBHEG_14115 or EGBHEG_16955 or EGBHEG_23875 or EGBHEG_25975. KEGG R02953; MetaNetX MNXR107849.
- H2O + H+ + S-Aryl-L-cysteine => Pyruvate + NH3 + RSH in the cytosol. RS-CH2-CH(NH3+)COO- thiol-lyase (deaminating) (EC 4.4.1.13, 4.4.1.6, 4.4.1.8), encoded by EGBHEG_14115 or EGBHEG_16955 or EGBHEG_23875 or EGBHEG_25975. KEGG R03528; MetaNetX MNXR108231.
- H2O + (2R)-2-azaniumyl-4-{[(2R)-2-azaniumyl-2-carboxylatoethyl]sulfanyl}butanoate => Pyruvate + NH3 + Homocysteine in the cytosol. L-cystathionine L-homocysteine-lyase (deaminating; pyruvate-forming) (EC 4.4.1.13, 4.4.1.6, 4.4.1.8), encoded by EGBHEG_14115 or EGBHEG_16955 or EGBHEG_23875 or EGBHEG_25975.

Subsystem: glutathione-mediated detoxification II